cl2-2c_transposed_filled_constrained (YahyaFarooqi/AntiGEM): Pentose phosphate pathway
Organism: Bacillus subtilis subsp. subtilis str. 168
5 reactions and 4 genes.
The model file names no subsystems; reactions are grouped by the subsystem or pathway that their identifiers have in BiGG, VMH, KEGG or MetaCyc, so a group may be only a fragment of its pathway.

reaction | equation | compartment | EC | gene rule | PMID
RPE: Ribulose 5-phosphate 3-epimerase | D-Xylulose 5-phosphate -> D-Ribulose 5-phosphate | cytosol | 5.1.3.1 | rpe [BSU15790] | -
RPI: Ribose-5-phosphate isomerase | D-Ribulose 5-phosphate -> Alpha-D-Ribose 5-phosphate | cytosol | 5.3.1.6 | rpiB [BSU36920] | -
TALA: Transaldolase | D-Erythrose 4-phosphate + D-Fructose 6-phosphate -> Glyceraldehyde 3-phosphate + Sedoheptulose 7-phosphate | cytosol | 2.2.1.2 | tal [BSU37110] | -
TKT1: Transketolase | Glyceraldehyde 3-phosphate + Sedoheptulose 7-phosphate -> Alpha-D-Ribose 5-phosphate + D-Xylulose 5-phosphate | cytosol | 2.2.1.1 | tktA [BSU17890] | -
TKT2: Transketolase | D-Fructose 6-phosphate + Glyceraldehyde 3-phosphate -> D-Erythrose 4-phosphate + D-Xylulose 5-phosphate | cytosol | 2.2.1.1 | tktA [BSU17890] | -